photorespiration in an organism or community that the file does not name
Subsystem of PlantCoreMetabolism v1.3.0 (cropsinsilico/tissue-specific-FBA-models), a genome-scale metabolic model of an organism or community that the file does not name. It holds 13 reactions and 34 genes.

- 0.9 ATP + 0.1 aATP + Glycerate => 3-Phosphoglycerate + 0.2 aADP + 0.9 H+ + 0.8 ADP in the compartment p1. GLY3KIN-RXN:Glycerate kinase (EC 2.7.1.31), encoded by Glyma.15G012500 or Glyma.13G361400.
- D-RIBULOSE-15-P2 + OXYGEN-MOLECULE => 3-Phosphoglycerate + CPD-67 + 2 H+ + 3 Weights to balance RuBP carboxygenase oxygenase balance in the compartment p1. RXN-961:NIL (EC 4.1.1.-), no gene assigned.
- CPD-67 + H2O => Pi + Glycolate in the compartment p1. GPH-RXN:Phosphoglycolate phosphatase (EC 3.1.3.18), encoded by Glyma.09G015500 or Glyma.15G121300 or Glyma.18G244900 or Glyma.09G247900.
- L-Serine + Tetrahydrofolate <=> Glycine + H2O + METHYLENE-THF in the c1. GLYOHMETRANS-RXN:NIL (EC 2.1.2.1), encoded by Glyma.15G090000 or Glyma.15G089900 or Glyma.08G187800 or Glyma.12G170300 or Glyma.13G222300 or Glyma.04G254300 or Glyma.12G159200 or Glyma.09G202000 or Glyma.08G274400 or Glyma.16G108100 or Glyma.14G184500 or Glyma.06G107800 or Glyma.02G217100 or Glyma.13G084900 or Glyma.18G150000 or Glyma.13G077700 or Glyma.03G112900 or Glyma.05G152100 or Glyma.08G108900.
- L-Serine + Tetrahydrofolate <=> METHYLENE-THF + Glycine + H2O in the m1. GLYOHMETRANS-RXN:NIL (EC 2.1.2.1), encoded by Glyma.15G090000 or Glyma.15G089900 or Glyma.08G187800 or Glyma.12G170300 or Glyma.13G222300 or Glyma.04G254300 or Glyma.12G159200 or Glyma.09G202000 or Glyma.08G274400 or Glyma.16G108100 or Glyma.14G184500 or Glyma.06G107800 or Glyma.02G217100 or Glyma.13G084900 or Glyma.18G150000 or Glyma.13G077700 or Glyma.03G112900 or Glyma.05G152100 or Glyma.08G108900.
- NAD + Glycine + Tetrahydrofolate => METHYLENE-THF + NH3 + NADH + CARBON-DIOXIDE in the m1. GCVMULTI-RXN:NIL, encoded by Glyma.07G221300 or Glyma.07G203500 or Glyma.20G019600 or Glyma.20G019700.
- L-Serine + Tetrahydrofolate <=> METHYLENE-THF + H2O + Glycine in the compartment p1. GLYOHMETRANS-RXN:NIL (EC 2.1.2.1), encoded by Glyma.15G090000 or Glyma.15G089900 or Glyma.08G187800 or Glyma.12G170300 or Glyma.13G222300 or Glyma.04G254300 or Glyma.12G159200 or Glyma.09G202000 or Glyma.08G274400 or Glyma.16G108100 or Glyma.14G184500 or Glyma.06G107800 or Glyma.02G217100 or Glyma.13G084900 or Glyma.18G150000 or Glyma.13G077700 or Glyma.03G112900 or Glyma.05G152100 or Glyma.08G108900.
- Glycolate + OXYGEN-MOLECULE => Glyoxalate + HYDROGEN-PEROXIDE in the compartment x1. RXN-969:NIL (EC 1.1.3.15), no gene assigned.
- Glyoxalate + L-Glutamate <=> 2-KETOGLUTARATE + Glycine in the compartment x1. GLYCINE-AMINOTRANSFERASE-RXN:Glycine aminotransferase (EC 2.6.1.4), encoded by Glyma.08G302600 or Glyma.10G122900 or Glyma.02G038100 or Glyma.18G116900 or Glyma.01G026700.
- D-RIBULOSE-15-P2 + OXYGEN-MOLECULE => 3-Phosphoglycerate + CPD-67 + 2 H+ in the compartment p2. RXN-961:NIL (EC 4.1.1.-), no gene assigned.
- CPD-67 + H2O => Pi + Glycolate in the compartment p2. GPH-RXN:Phosphoglycolate phosphatase (EC 3.1.3.18), encoded by Glyma.09G015500 or Glyma.15G121300 or Glyma.18G244900 or Glyma.09G247900.
- Glycolate + OXYGEN-MOLECULE => Glyoxalate + HYDROGEN-PEROXIDE in the compartment x2. RXN-969:NIL (EC 1.1.3.15), no gene assigned.
- Glyoxalate + L-Glutamate <=> 2-KETOGLUTARATE + Glycine in the compartment x2. GLYCINE-AMINOTRANSFERASE-RXN:Glycine aminotransferase (EC 2.6.1.4), encoded by Glyma.08G302600 or Glyma.10G122900 or Glyma.02G038100 or Glyma.18G116900 or Glyma.01G026700.